KBase model GCF_000012305.1: Cofactor and Prosthetic Group Biosynthesis
Organism: Psychrobacter arcticus 273-4
4 reactions and 4 genes.
The model file names no subsystems; reactions are grouped by the subsystem or pathway that their identifiers have in BiGG, VMH, KEGG or MetaCyc, so a group may be only a fragment of its pathway.

1. Biotin synthase, EC 2.8.1.6
   S-Adenosyl-L-methionine + S + Dethiobiotin => L-Methionine + H+ + BIOT + 5'-Deoxyadenosine  (cytosol)
   Genes: PSYC_RS09630

2. 2C-methyl-D-erythritol 2,4 cyclodiphosphate dehydratase
   NADH + H+ + 2-C-methyl-D-erythritol2-4-cyclodiphosphate => H2O + NAD + 1-Hydroxy-2-methyl-2-butenyl 4-diphosphate  (cytosol)
   Genes: PSYC_RS03565

3. thiazole phosphate synthesis
   ATP + L-Tyrosine + L-Cysteine + 1-deoxy-D-xylulose5-phosphate => H2O + CO2 + PPi + AMP + L-Alanine + 2 H+ + 4-Methyl-5--2-phosphoethyl-thiazole + 4-Hydroxy-benzylalcohol  (cytosol)
   Genes: PSYC_RS01155 and PSYC_RS01060

4. S-adenosylmethione:2-demethylmenaquinone methyltransferase
   S-Adenosyl-L-methionine + 2-Demethylmenaquinone 8 => S-Adenosyl-homocysteine + H+ + Menaquinone 8  (cytosol)